SRR9221974.asm1 (Gibbons-Lab/2021_microbiome_course_data): Iron uptake and metabolism
Organism: an organism or community that the file does not name
6 reactions and 6 genes.
The model file names no subsystems; reactions are grouped by the subsystem or pathway that their identifiers have in BiGG, VMH, KEGG or MetaCyc, so a group may be only a fragment of its pathway.

1. Iron transport from ferric dicitrate via ABC system  periplasm
   ATP [cytosol] + Fe(III)dicitrate [periplasm] + H2O [cytosol] => ADP [cytosol] + Fe(III)dicitrate [cytosol] + H+ [cytosol] + Phosphate [cytosol]
   Genes: (k79_101_38 and k79_101_40) or (k79_101_39 and k79_101_40) or (k79_77_64 and k79_77_65)

2. Ferric dicitrate chelation
   2 Citrate + Iron (Fe3+) <=> Fe(III)dicitrate  (cytosol)
   Genes: none (spontaneous)

3. Ferrypioverdine  Pputida specific  Ton dependent transport
   Ferrypyoverdine P putida KT2440 specific [extracellular space] + H+ [periplasm] => Ferrypyoverdine P putida KT2440 specific [periplasm] + H+ [cytosol]

4. Ferrypyoverdine  dissociation reduction  Pputida specific
   2 Ferrypyoverdine P putida KT2440 specific + Reduced pyrroloquinoline-quinone <=> 2 Fe2+ + 2 H+ + Pyrroloquinoline-quinone + 2 Pyoverdine P putida specific  (periplasm)

5. Pyoverdine export system
   ATP [cytosol] + H2O [cytosol] + Pyoverdine P putida specific [periplasm] => ADP [cytosol] + H+ [cytosol] + Phosphate [cytosol] + Pyoverdine P putida specific [extracellular space]
   Genes: k79_65_23

6. Ferripyoverdine complex formation  P putida KT2440 specific
   Iron (Fe3+) + Pyoverdine P putida specific <=> Ferrypyoverdine P putida KT2440 specific  (extracellular space)
   Genes: none (spontaneous)